One subsystem of modelKMX_Hemoglobin (edkerk/pcSecYeastSpecies), a genome-scale metabolic model of an organism or community that the file does not name: 21465 reactions and 269 genes (part 13 of 97).
The model file names no subsystems; reactions are grouped by the subsystem or pathway that their identifiers have in BiGG, VMH, KEGG or MetaCyc, so a group may be only a fragment of its pathway.

1663. KLMA_30305_M8_COPII_common_ERGLA_Sec12p_Sar1p_Sec23p_Sec24p_Erv29p COPII formation
   KLMA_30305_M8_COP_coated [endoplasmic reticulum] => KLMA 30305 M8 COP coated [cytoplasm]

1664. KLMA_30305_M8_COPII_common_ERGLA_Ypt1p_Uso1p_bug1p_Bet3p_Bet5p_Trs20p_Trs23p_Trs31p_Trs33p COPII fusion
   H2O [cytoplasm] + GTP [cytoplasm] + KLMA 30305 M8 COP coated [cytoplasm] => H+ [cytoplasm] + phosphate [cytoplasm] + GDP [cytoplasm] + KLMA 30305 M8[Golgi] [Golgi]

1665. KLMA 30305 M9 ERAD misfold sec Kar2p complex
   18 H2O[endoplasmic reticulum] + 18 ATP [endoplasmic reticulum] + KLMA_30305_M9 [endoplasmic reticulum] => 18 H+[endoplasmic reticulum] + 18 phosphate [endoplasmic reticulum] + 18 ADP [endoplasmic reticulum] + KLMA_30305_M9_misf [endoplasmic reticulum]

1666. KLMA_30305_M9_ER demanosylation_s_ERAD3A_sec_Mns1p_complex
   2 H2O[endoplasmic reticulum] + KLMA_30305_M9_misf_G1 [endoplasmic reticulum] => 2 D-mannose [endoplasmic reticulum] + KLMA_30305_M9_misf_G2 [endoplasmic reticulum]

1667. KLMA_30305_M9_ERNG_FL_NG_Htm1p_Pdi1P complex ER demanosylation
   2 H2O[endoplasmic reticulum] + KLMA_30305_M9_misf_G2 [endoplasmic reticulum] => 2 D-mannose [endoplasmic reticulum] + KLMA_30305_M9_misf_G3 [endoplasmic reticulum]

1668. KLMA 30305 M9 cycle accumulation sec acc kar2p complex
   180 H2O[endoplasmic reticulum] + 180 ATP [endoplasmic reticulum] + KLMA_30305_M9_misf2 [endoplasmic reticulum] => 180 H+[endoplasmic reticulum] + 180 phosphate [endoplasmic reticulum] + 180 ADP [endoplasmic reticulum] + KLMA_30305_M9_misfolding_acc [endoplasmic reticulum]

1669. KLMA 30310 ERAD misfold sec Kar2p complex
   12 H2O[endoplasmic reticulum] + 12 ATP [endoplasmic reticulum] + KLMA_30310 [endoplasmic reticulum] => 12 H+[endoplasmic reticulum] + 12 phosphate [endoplasmic reticulum] + 12 ADP [endoplasmic reticulum] + KLMA_30310_misf [endoplasmic reticulum]

1670. KLMA 30310 cycle accumulation sec acc kar2p complex
   120 H2O[endoplasmic reticulum] + 120 ATP [endoplasmic reticulum] + KLMA_30310_misf2 [endoplasmic reticulum] => 120 H+[endoplasmic reticulum] + 120 phosphate [endoplasmic reticulum] + 120 ADP [endoplasmic reticulum] + KLMA_30310_misfolding_acc [endoplasmic reticulum]

1671. KLMA_30310_COPII_TransM_ERGL1B_sec_Sec12p_Sar1p_Sec23p_Sec24p_Bet1p_Bos1p_complex Pre budding complex forming for soluble proteins
   H2O[endoplasmic reticulum] + GTP [endoplasmic reticulum] + KLMA_30310 [endoplasmic reticulum] => H+[endoplasmic reticulum] + GDP [endoplasmic reticulum] + phosphate [endoplasmic reticulum] + KLMA_30310_COP_coated [endoplasmic reticulum]

1672. KLMA_30310_COPII_common_ERGLA_Sec12p_Sar1p_Sec23p_Sec24p_Erv29p COPII formation
   KLMA_30310_COP_coated [endoplasmic reticulum] => KLMA 30310 COP coated [cytoplasm]

1673. KLMA_30310_COPII_common_ERGLA_Ypt1p_Uso1p_bug1p_Bet3p_Bet5p_Trs20p_Trs23p_Trs31p_Trs33p COPII fusion
   H2O [cytoplasm] + GTP [cytoplasm] + KLMA 30310 COP coated [cytoplasm] => H+ [cytoplasm] + phosphate [cytoplasm] + GDP [cytoplasm] + KLMA_30310[Golgi] [Golgi]

1674. KLMA 30327 ERAD misfold sec Kar2p complex
   18 H2O[endoplasmic reticulum] + 18 ATP [endoplasmic reticulum] + KLMA_30327 [endoplasmic reticulum] => 18 H+[endoplasmic reticulum] + 18 phosphate [endoplasmic reticulum] + 18 ADP [endoplasmic reticulum] + KLMA_30327_misf [endoplasmic reticulum]

1675. KLMA 30327 cycle accumulation sec acc kar2p complex
   180 H2O[endoplasmic reticulum] + 180 ATP [endoplasmic reticulum] + KLMA_30327_misf2 [endoplasmic reticulum] => 180 H+[endoplasmic reticulum] + 180 phosphate [endoplasmic reticulum] + 180 ADP [endoplasmic reticulum] + KLMA_30327_misfolding_acc [endoplasmic reticulum]

1676. KLMA_30327_COPII_TransM_ERGL1B_sec_Sec12p_Sar1p_Sec23p_Sec24p_Bet1p_Bos1p_complex Pre budding complex forming for soluble proteins
   H2O[endoplasmic reticulum] + GTP [endoplasmic reticulum] + KLMA_30327 [endoplasmic reticulum] => H+[endoplasmic reticulum] + GDP [endoplasmic reticulum] + phosphate [endoplasmic reticulum] + KLMA_30327_COP_coated [endoplasmic reticulum]

1677. KLMA_30327_COPII_common_ERGLA_Sec12p_Sar1p_Sec23p_Sec24p_Erv29p COPII formation
   KLMA_30327_COP_coated [endoplasmic reticulum] => KLMA 30327 COP coated [cytoplasm]

1678. KLMA_30327_COPII_common_ERGLA_Ypt1p_Uso1p_bug1p_Bet3p_Bet5p_Trs20p_Trs23p_Trs31p_Trs33p COPII fusion
   H2O [cytoplasm] + GTP [cytoplasm] + KLMA 30327 COP coated [cytoplasm] => H+ [cytoplasm] + phosphate [cytoplasm] + GDP [cytoplasm] + KLMA_30327[Golgi] [Golgi]

1679. KLMA 30348 ERAD misfold sec Kar2p complex
   8 H2O[endoplasmic reticulum] + 8 ATP [endoplasmic reticulum] + KLMA_30348 [endoplasmic reticulum] => 8 H+[endoplasmic reticulum] + 8 phosphate [endoplasmic reticulum] + 8 ADP [endoplasmic reticulum] + KLMA_30348_misf [endoplasmic reticulum]

1680. KLMA 30348 cycle accumulation sec acc kar2p complex
   80 H2O[endoplasmic reticulum] + 80 ATP [endoplasmic reticulum] + KLMA_30348_misf2 [endoplasmic reticulum] => 80 H+[endoplasmic reticulum] + 80 phosphate [endoplasmic reticulum] + 80 ADP [endoplasmic reticulum] + KLMA_30348_misfolding_acc [endoplasmic reticulum]

1681. KLMA_30348_COPII_TransM_ERGL1B_sec_Sec12p_Sar1p_Sec23p_Sec24p_Bet1p_Bos1p_complex Pre budding complex forming for soluble proteins
   H2O[endoplasmic reticulum] + GTP [endoplasmic reticulum] + KLMA_30348 [endoplasmic reticulum] => H+[endoplasmic reticulum] + GDP [endoplasmic reticulum] + phosphate [endoplasmic reticulum] + KLMA_30348_COP_coated [endoplasmic reticulum]

1682. KLMA_30348_COPII_common_ERGLA_Sec12p_Sar1p_Sec23p_Sec24p_Erv29p COPII formation
   KLMA_30348_COP_coated [endoplasmic reticulum] => KLMA 30348 COP coated [cytoplasm]

1683. KLMA_30348_COPII_common_ERGLA_Ypt1p_Uso1p_bug1p_Bet3p_Bet5p_Trs20p_Trs23p_Trs31p_Trs33p COPII fusion
   H2O [cytoplasm] + GTP [cytoplasm] + KLMA 30348 COP coated [cytoplasm] => H+ [cytoplasm] + phosphate [cytoplasm] + GDP [cytoplasm] + KLMA_30348[Golgi] [Golgi]

1684. KLMA_30349_OG_M1_ERNG_FLI_NG_Cwh41p_complex ER Glycan trimming I
   H2O[endoplasmic reticulum] + KLMA_30349_OG_M1_G3M9 [endoplasmic reticulum] => D-glucose[endoplasmic reticulum] + KLMA_30349_OG_M1_G2M9 [endoplasmic reticulum]

1685. KLMA_30349_OG_M1_ERNG_FLII_NG_Rot2p_complex ER Glycan trimming II
   H2O[endoplasmic reticulum] + KLMA_30349_OG_M1_G2M9 [endoplasmic reticulum] => D-glucose[endoplasmic reticulum] + KLMA_30349_OG_M1_G1M9 [endoplasmic reticulum]

1686. KLMA_30349_OG_M1_ERNG_FLIII_NG_Rot2p_complex ER Glycan trimming III
   H2O[endoplasmic reticulum] + KLMA_30349_OG_M1_G1M9 [endoplasmic reticulum] => D-glucose[endoplasmic reticulum] + KLMA_30349_OG_M1_M9 [endoplasmic reticulum]

1687. KLMA_30349_OG_M1_ERNG_FLIV_NG_Mns1p_complex ER demanosylation I
   H2O[endoplasmic reticulum] + KLMA_30349_OG_M1_M9 [endoplasmic reticulum] => D-mannose [endoplasmic reticulum] + KLMA_30349_OG_M1_M8 [endoplasmic reticulum]

1688. KLMA_30349_OG_M1_M8_COPII_TransM_ERGL1B_sec_Sec12p_Sar1p_Sec23p_Sec24p_Bet1p_Bos1p_complex Pre budding complex forming for soluble proteins
   H2O[endoplasmic reticulum] + GTP [endoplasmic reticulum] + KLMA_30349_OG_M1_M8 [endoplasmic reticulum] => H+[endoplasmic reticulum] + GDP [endoplasmic reticulum] + phosphate [endoplasmic reticulum] + KLMA_30349_OG_M1_M8_COP_coated [endoplasmic reticulum]

1689. KLMA_30349_OG_M1_M8_COPII_common_ERGLA_Sec12p_Sar1p_Sec23p_Sec24p_Erv29p COPII formation
   KLMA_30349_OG_M1_M8_COP_coated [endoplasmic reticulum] => KLMA 30349 OG M1 M8 COP coated [cytoplasm]

1690. KLMA_30349_OG_M1_M8_COPII_common_ERGLA_Ypt1p_Uso1p_bug1p_Bet3p_Bet5p_Trs20p_Trs23p_Trs31p_Trs33p COPII fusion
   H2O [cytoplasm] + GTP [cytoplasm] + KLMA 30349 OG M1 M8 COP coated [cytoplasm] => H+ [cytoplasm] + phosphate [cytoplasm] + GDP [cytoplasm] + KLMA 30349 OG M1 M8[Golgi] [Golgi]

1691. KLMA 30349 OG M1 M9 ERAD misfold sec Kar2p complex
   11 H2O[endoplasmic reticulum] + 11 ATP [endoplasmic reticulum] + KLMA_30349_OG_M1_M9 [endoplasmic reticulum] => 11 H+[endoplasmic reticulum] + 11 phosphate [endoplasmic reticulum] + 11 ADP [endoplasmic reticulum] + KLMA_30349_OG_M1_M9_misf [endoplasmic reticulum]

1692. KLMA_30349_OG_M1_M9_ER demanosylation_s_ERAD3A_sec_Mns1p_complex
   H2O[endoplasmic reticulum] + KLMA_30349_OG_M1_M9_misf_G1 [endoplasmic reticulum] => D-mannose [endoplasmic reticulum] + KLMA_30349_OG_M1_M9_misf_G2 [endoplasmic reticulum]

1693. KLMA_30349_OG_M1_M9_ERNG_FL_NG_Htm1p_Pdi1P complex ER demanosylation
   H2O[endoplasmic reticulum] + KLMA_30349_OG_M1_M9_misf_G2 [endoplasmic reticulum] => D-mannose [endoplasmic reticulum] + KLMA_30349_OG_M1_M9_misf_G3 [endoplasmic reticulum]

1694. KLMA 30349 OG M1 M9 cycle accumulation sec acc kar2p complex
   110 H2O[endoplasmic reticulum] + 110 ATP [endoplasmic reticulum] + KLMA_30349_OG_M1_M9_misf2 [endoplasmic reticulum] => 110 H+[endoplasmic reticulum] + 110 phosphate [endoplasmic reticulum] + 110 ADP [endoplasmic reticulum] + KLMA_30349_OG_M1_M9_misfolding_acc [endoplasmic reticulum]

1695. KLMA 30352 ERAD misfold sec Kar2p complex
   21 H2O[endoplasmic reticulum] + 21 ATP [endoplasmic reticulum] + KLMA_30352 [endoplasmic reticulum] => 21 H+[endoplasmic reticulum] + 21 phosphate [endoplasmic reticulum] + 21 ADP [endoplasmic reticulum] + KLMA_30352_misf [endoplasmic reticulum]

1696. KLMA 30352 cycle accumulation sec acc kar2p complex
   210 H2O[endoplasmic reticulum] + 210 ATP [endoplasmic reticulum] + KLMA_30352_misf2 [endoplasmic reticulum] => 210 H+[endoplasmic reticulum] + 210 phosphate [endoplasmic reticulum] + 210 ADP [endoplasmic reticulum] + KLMA_30352_misfolding_acc [endoplasmic reticulum]

1697. KLMA_30352_COPII_TransM_ERGL1B_sec_Sec12p_Sar1p_Sec23p_Sec24p_Bet1p_Bos1p_complex Pre budding complex forming for soluble proteins
   H2O[endoplasmic reticulum] + GTP [endoplasmic reticulum] + KLMA_30352 [endoplasmic reticulum] => H+[endoplasmic reticulum] + GDP [endoplasmic reticulum] + phosphate [endoplasmic reticulum] + KLMA_30352_COP_coated [endoplasmic reticulum]

1698. KLMA_30352_COPII_common_ERGLA_Sec12p_Sar1p_Sec23p_Sec24p_Erv29p COPII formation
   KLMA_30352_COP_coated [endoplasmic reticulum] => KLMA 30352 COP coated [cytoplasm]

1699. KLMA_30352_COPII_common_ERGLA_Ypt1p_Uso1p_bug1p_Bet3p_Bet5p_Trs20p_Trs23p_Trs31p_Trs33p COPII fusion
   H2O [cytoplasm] + GTP [cytoplasm] + KLMA 30352 COP coated [cytoplasm] => H+ [cytoplasm] + phosphate [cytoplasm] + GDP [cytoplasm] + KLMA_30352[Golgi] [Golgi]

1700. KLMA_30357_ERNG_FLI_NG_Cwh41p_complex ER Glycan trimming I
   H2O[endoplasmic reticulum] + KLMA_30357_G3M9 [endoplasmic reticulum] => D-glucose[endoplasmic reticulum] + KLMA_30357_G2M9 [endoplasmic reticulum]

1701. KLMA_30357_ERNG_FLII_NG_Rot2p_complex ER Glycan trimming II
   H2O[endoplasmic reticulum] + KLMA_30357_G2M9 [endoplasmic reticulum] => D-glucose[endoplasmic reticulum] + KLMA_30357_G1M9 [endoplasmic reticulum]

1702. KLMA_30357_ERNG_FLIII_NG_Rot2p_complex ER Glycan trimming III
   H2O[endoplasmic reticulum] + KLMA_30357_G1M9 [endoplasmic reticulum] => D-glucose[endoplasmic reticulum] + KLMA_30357_M9 [endoplasmic reticulum]

1703. KLMA_30357_ERNG_FLIV_NG_Mns1p_complex ER demanosylation I
   H2O[endoplasmic reticulum] + KLMA_30357_M9 [endoplasmic reticulum] => D-mannose [endoplasmic reticulum] + KLMA_30357_M8 [endoplasmic reticulum]

1704. KLMA_30357_M8_COPII_TransM_ERGL1B_sec_Sec12p_Sar1p_Sec23p_Sec24p_Bet1p_Bos1p_complex Pre budding complex forming for soluble proteins
   H2O[endoplasmic reticulum] + GTP [endoplasmic reticulum] + KLMA_30357_M8 [endoplasmic reticulum] => H+[endoplasmic reticulum] + GDP [endoplasmic reticulum] + phosphate [endoplasmic reticulum] + KLMA_30357_M8_COP_coated [endoplasmic reticulum]

1705. KLMA_30357_M8_COPII_common_ERGLA_Sec12p_Sar1p_Sec23p_Sec24p_Erv29p COPII formation
   KLMA_30357_M8_COP_coated [endoplasmic reticulum] => KLMA 30357 M8 COP coated [cytoplasm]

1706. KLMA_30357_M8_COPII_common_ERGLA_Ypt1p_Uso1p_bug1p_Bet3p_Bet5p_Trs20p_Trs23p_Trs31p_Trs33p COPII fusion
   H2O [cytoplasm] + GTP [cytoplasm] + KLMA 30357 M8 COP coated [cytoplasm] => H+ [cytoplasm] + phosphate [cytoplasm] + GDP [cytoplasm] + KLMA 30357 M8[Golgi] [Golgi]

1707. KLMA 30357 M9 ERAD misfold sec Kar2p complex
   9 H2O[endoplasmic reticulum] + 9 ATP [endoplasmic reticulum] + KLMA_30357_M9 [endoplasmic reticulum] => 9 H+[endoplasmic reticulum] + 9 phosphate [endoplasmic reticulum] + 9 ADP [endoplasmic reticulum] + KLMA_30357_M9_misf [endoplasmic reticulum]

1708. KLMA_30357_M9_ER demanosylation_s_ERAD3A_sec_Mns1p_complex
   H2O[endoplasmic reticulum] + KLMA_30357_M9_misf_G1 [endoplasmic reticulum] => D-mannose [endoplasmic reticulum] + KLMA_30357_M9_misf_G2 [endoplasmic reticulum]

1709. KLMA_30357_M9_ERNG_FL_NG_Htm1p_Pdi1P complex ER demanosylation
   H2O[endoplasmic reticulum] + KLMA_30357_M9_misf_G2 [endoplasmic reticulum] => D-mannose [endoplasmic reticulum] + KLMA_30357_M9_misf_G3 [endoplasmic reticulum]

1710. KLMA 30357 M9 cycle accumulation sec acc kar2p complex
   90 H2O[endoplasmic reticulum] + 90 ATP [endoplasmic reticulum] + KLMA_30357_M9_misf2 [endoplasmic reticulum] => 90 H+[endoplasmic reticulum] + 90 phosphate [endoplasmic reticulum] + 90 ADP [endoplasmic reticulum] + KLMA_30357_M9_misfolding_acc [endoplasmic reticulum]

1711. KLMA_30378_OG_M1_ERNG_FLI_NG_Cwh41p_complex ER Glycan trimming I
   2 H2O[endoplasmic reticulum] + KLMA_30378_OG_M1_G3M9 [endoplasmic reticulum] => 2 D-glucose[endoplasmic reticulum] + KLMA_30378_OG_M1_G2M9 [endoplasmic reticulum]

1712. KLMA_30378_OG_M1_ERNG_FLII_NG_Rot2p_complex ER Glycan trimming II
   2 H2O[endoplasmic reticulum] + KLMA_30378_OG_M1_G2M9 [endoplasmic reticulum] => 2 D-glucose[endoplasmic reticulum] + KLMA_30378_OG_M1_G1M9 [endoplasmic reticulum]

1713. KLMA_30378_OG_M1_ERNG_FLIII_NG_Rot2p_complex ER Glycan trimming III
   2 H2O[endoplasmic reticulum] + KLMA_30378_OG_M1_G1M9 [endoplasmic reticulum] => 2 D-glucose[endoplasmic reticulum] + KLMA_30378_OG_M1_M9 [endoplasmic reticulum]

1714. KLMA_30378_OG_M1_ERNG_FLIV_NG_Mns1p_complex ER demanosylation I
   2 H2O[endoplasmic reticulum] + KLMA_30378_OG_M1_M9 [endoplasmic reticulum] => 2 D-mannose [endoplasmic reticulum] + KLMA_30378_OG_M1_M8 [endoplasmic reticulum]

1715. KLMA_30378_OG_M1_M8_COPII_TransM_ERGL1B_sec_Sec12p_Sar1p_Sec23p_Sec24p_Bet1p_Bos1p_complex Pre budding complex forming for soluble proteins
   H2O[endoplasmic reticulum] + GTP [endoplasmic reticulum] + KLMA_30378_OG_M1_M8 [endoplasmic reticulum] => H+[endoplasmic reticulum] + GDP [endoplasmic reticulum] + phosphate [endoplasmic reticulum] + KLMA_30378_OG_M1_M8_COP_coated [endoplasmic reticulum]

1716. KLMA_30378_OG_M1_M8_COPII_common_ERGLA_Sec12p_Sar1p_Sec23p_Sec24p_Erv29p COPII formation
   KLMA_30378_OG_M1_M8_COP_coated [endoplasmic reticulum] => KLMA 30378 OG M1 M8 COP coated [cytoplasm]

1717. KLMA_30378_OG_M1_M8_COPII_common_ERGLA_Ypt1p_Uso1p_bug1p_Bet3p_Bet5p_Trs20p_Trs23p_Trs31p_Trs33p COPII fusion
   H2O [cytoplasm] + GTP [cytoplasm] + KLMA 30378 OG M1 M8 COP coated [cytoplasm] => H+ [cytoplasm] + phosphate [cytoplasm] + GDP [cytoplasm] + KLMA 30378 OG M1 M8[Golgi] [Golgi]

1718. KLMA 30378 OG M1 M9 ERAD misfold sec Kar2p complex
   19 H2O[endoplasmic reticulum] + 19 ATP [endoplasmic reticulum] + KLMA_30378_OG_M1_M9 [endoplasmic reticulum] => 19 H+[endoplasmic reticulum] + 19 phosphate [endoplasmic reticulum] + 19 ADP [endoplasmic reticulum] + KLMA_30378_OG_M1_M9_misf [endoplasmic reticulum]

1719. KLMA_30378_OG_M1_M9_ER demanosylation_s_ERAD3A_sec_Mns1p_complex
   2 H2O[endoplasmic reticulum] + KLMA_30378_OG_M1_M9_misf_G1 [endoplasmic reticulum] => 2 D-mannose [endoplasmic reticulum] + KLMA_30378_OG_M1_M9_misf_G2 [endoplasmic reticulum]

1720. KLMA_30378_OG_M1_M9_ERNG_FL_NG_Htm1p_Pdi1P complex ER demanosylation
   2 H2O[endoplasmic reticulum] + KLMA_30378_OG_M1_M9_misf_G2 [endoplasmic reticulum] => 2 D-mannose [endoplasmic reticulum] + KLMA_30378_OG_M1_M9_misf_G3 [endoplasmic reticulum]

1721. KLMA 30378 OG M1 M9 cycle accumulation sec acc kar2p complex
   190 H2O[endoplasmic reticulum] + 190 ATP [endoplasmic reticulum] + KLMA_30378_OG_M1_M9_misf2 [endoplasmic reticulum] => 190 H+[endoplasmic reticulum] + 190 phosphate [endoplasmic reticulum] + 190 ADP [endoplasmic reticulum] + KLMA_30378_OG_M1_M9_misfolding_acc [endoplasmic reticulum]

1722. KLMA_80122_GPI_GPI transfer using sugar and lipid dispatched from misfolded GPI protein_GPIR_complex
   6-O-2-O-alpha-D-mannosyl-(1-2)-{alpha-D-mannosyl-2-O-((2-aminoethyl)phosphoryl)-(1-2)-alpha-D-mannosyl-(1-6)-2-O-((2-aminoethyl)phosphoryl)-alpha-D-mannosyl-(1-4)-alpha-D-glucosaminyl}-O-inositol-P-ceramide C (C26) [endoplasmic reticulum] + KLMA_80122 [endoplasmic reticulum] => H2O[endoplasmic reticulum] + KLMA_80122_GPI_G6 [endoplasmic reticulum]

1723. KLMA_80122_GPI_G6_OG_EROG_Pmt2p_Pmt5p_Pmt1p_Pmt6p_Pmt4p_Pmt3p_complex ER O-glycosylation
   dolichyl D-mannosyl phosphate [endoplasmic reticulum] + KLMA_80122_GPI_G6 [endoplasmic reticulum] => dolichyl phosphate[endoplasmic reticulum] + KLMA_80122_GPI_G6_OG_M1 [endoplasmic reticulum]

1724. KLMA_80122_GPI_G6_OG_M1_ERNG_NG_OSTC_complex ER N-glycosylation
   Glucose(3)Mannose(9)GlucoseNAc(2)-PP-dolichol [endoplasmic reticulum] + KLMA_80122_GPI_G6_OG_M1 [endoplasmic reticulum] => dolichyl phosphate[endoplasmic reticulum] + KLMA_80122_GPI_G6_OG_M1_G3M9 [endoplasmic reticulum]

1725. KLMA_80122_GPI_G6_OG_M1_ERNG_FLI_NG_Cwh41p_complex ER Glycan trimming I
   H2O[endoplasmic reticulum] + KLMA_80122_GPI_G6_OG_M1_G3M9 [endoplasmic reticulum] => D-glucose[endoplasmic reticulum] + KLMA_80122_GPI_G6_OG_M1_G2M9 [endoplasmic reticulum]

1726. KLMA_80122_GPI_G6_OG_M1_ERNG_FLII_NG_Rot2p_complex ER Glycan trimming II
   H2O[endoplasmic reticulum] + KLMA_80122_GPI_G6_OG_M1_G2M9 [endoplasmic reticulum] => D-glucose[endoplasmic reticulum] + KLMA_80122_GPI_G6_OG_M1_G1M9 [endoplasmic reticulum]

1727. KLMA_80122_GPI_G6_OG_M1_ERNG_FLIII_NG_Rot2p_complex ER Glycan trimming III
   H2O[endoplasmic reticulum] + KLMA_80122_GPI_G6_OG_M1_G1M9 [endoplasmic reticulum] => D-glucose[endoplasmic reticulum] + KLMA_80122_GPI_G6_OG_M1_M9 [endoplasmic reticulum]

1728. KLMA_80122_GPI_G6_OG_M1_ERNG_FLIV_NG_Mns1p_complex ER demanosylation I
   H2O[endoplasmic reticulum] + KLMA_80122_GPI_G6_OG_M1_M9 [endoplasmic reticulum] => D-mannose [endoplasmic reticulum] + KLMA_80122_GPI_G6_OG_M1_M8 [endoplasmic reticulum]

1729. KLMA_80122_GPI_G6_OG_M1_M8_COPII_GPI_ERGL1C_sec_Sec12p_Sar1p_Sec23p_Sec24p_Emp24p_Erp1p_Erp2p_Erv25p_Bos1p_Bet1p_complex Pre budding complex forming for GPI-anchored proteins
   H2O[endoplasmic reticulum] + GTP [endoplasmic reticulum] + KLMA_80122_GPI_G6_OG_M1_M8 [endoplasmic reticulum] => H+[endoplasmic reticulum] + GDP [endoplasmic reticulum] + phosphate [endoplasmic reticulum] + KLMA_80122_GPI_G6_OG_M1_M8_GPI_G1_COP [endoplasmic reticulum]

1730. KLMA_80122_GPI_G6_OG_M1_M8_COPII_GPI_ERGLB_Sec13p_Sec31p_Sec16p_Sed4p_Sec5p_Sec17p COPII formation
   KLMA_80122_GPI_G6_OG_M1_M8_GPI_G1_COP [endoplasmic reticulum] => KLMA 80122 GPI G6 OG M1 M8 GPI G2 COP [cytoplasm]

1731. KLMA_80122_GPI_G6_OG_M1_M8_COPII_GPI_ERGLB_Ypt1p_Uso1p_bug1p_Bet3p_Bet5p_Trs20p_Trs23p_Trs31p_Trs33p COPII fusion
   H2O [cytoplasm] + GTP [cytoplasm] + KLMA 80122 GPI G6 OG M1 M8 GPI G2 COP [cytoplasm] => H+ [cytoplasm] + phosphate [cytoplasm] + GDP [cytoplasm] + KLMA 80122 GPI G6 OG M1 M8[Golgi] [Golgi]

1732. KLMA 80122 GPI G6 OG M1 M9 ERAD misfold sec Kar2p complex
   10 H2O[endoplasmic reticulum] + 10 ATP [endoplasmic reticulum] + KLMA_80122_GPI_G6_OG_M1_M9 [endoplasmic reticulum] => 10 H+[endoplasmic reticulum] + 10 phosphate [endoplasmic reticulum] + 10 ADP [endoplasmic reticulum] + KLMA_80122_GPI_G6_OG_M1_M9_misf [endoplasmic reticulum]

1733. KLMA 30412 ERAD misfold sec Kar2p complex
   7 H2O[endoplasmic reticulum] + 7 ATP [endoplasmic reticulum] + KLMA_30412 [endoplasmic reticulum] => 7 H+[endoplasmic reticulum] + 7 phosphate [endoplasmic reticulum] + 7 ADP [endoplasmic reticulum] + KLMA_30412_misf [endoplasmic reticulum]

1734. KLMA 30412 cycle accumulation sec acc kar2p complex
   70 H2O[endoplasmic reticulum] + 70 ATP [endoplasmic reticulum] + KLMA_30412_misf2 [endoplasmic reticulum] => 70 H+[endoplasmic reticulum] + 70 phosphate [endoplasmic reticulum] + 70 ADP [endoplasmic reticulum] + KLMA_30412_misfolding_acc [endoplasmic reticulum]

1735. KLMA_30412_COPII_TransM_ERGL1B_sec_Sec12p_Sar1p_Sec23p_Sec24p_Bet1p_Bos1p_complex Pre budding complex forming for soluble proteins
   H2O[endoplasmic reticulum] + GTP [endoplasmic reticulum] + KLMA_30412 [endoplasmic reticulum] => H+[endoplasmic reticulum] + GDP [endoplasmic reticulum] + phosphate [endoplasmic reticulum] + KLMA_30412_COP_coated [endoplasmic reticulum]

1736. KLMA_30412_COPII_common_ERGLA_Sec12p_Sar1p_Sec23p_Sec24p_Erv29p COPII formation
   KLMA_30412_COP_coated [endoplasmic reticulum] => KLMA 30412 COP coated [cytoplasm]

1737. KLMA_30412_COPII_common_ERGLA_Ypt1p_Uso1p_bug1p_Bet3p_Bet5p_Trs20p_Trs23p_Trs31p_Trs33p COPII fusion
   H2O [cytoplasm] + GTP [cytoplasm] + KLMA 30412 COP coated [cytoplasm] => H+ [cytoplasm] + phosphate [cytoplasm] + GDP [cytoplasm] + KLMA_30412[Golgi] [Golgi]

1738. KLMA 30418 ERAD misfold sec Kar2p complex
   13 H2O[endoplasmic reticulum] + 13 ATP [endoplasmic reticulum] + KLMA_30418 [endoplasmic reticulum] => 13 H+[endoplasmic reticulum] + 13 phosphate [endoplasmic reticulum] + 13 ADP [endoplasmic reticulum] + KLMA_30418_misf [endoplasmic reticulum]

1739. KLMA 30418 cycle accumulation sec acc kar2p complex
   130 H2O[endoplasmic reticulum] + 130 ATP [endoplasmic reticulum] + KLMA_30418_misf2 [endoplasmic reticulum] => 130 H+[endoplasmic reticulum] + 130 phosphate [endoplasmic reticulum] + 130 ADP [endoplasmic reticulum] + KLMA_30418_misfolding_acc [endoplasmic reticulum]

1740. KLMA_30418_COPII_TransM_ERGL1B_sec_Sec12p_Sar1p_Sec23p_Sec24p_Bet1p_Bos1p_complex Pre budding complex forming for soluble proteins
   H2O[endoplasmic reticulum] + GTP [endoplasmic reticulum] + KLMA_30418 [endoplasmic reticulum] => H+[endoplasmic reticulum] + GDP [endoplasmic reticulum] + phosphate [endoplasmic reticulum] + KLMA_30418_COP_coated [endoplasmic reticulum]

1741. KLMA_30418_COPII_common_ERGLA_Sec12p_Sar1p_Sec23p_Sec24p_Erv29p COPII formation
   KLMA_30418_COP_coated [endoplasmic reticulum] => KLMA 30418 COP coated [cytoplasm]

1742. KLMA_30418_COPII_common_ERGLA_Ypt1p_Uso1p_bug1p_Bet3p_Bet5p_Trs20p_Trs23p_Trs31p_Trs33p COPII fusion
   H2O [cytoplasm] + GTP [cytoplasm] + KLMA 30418 COP coated [cytoplasm] => H+ [cytoplasm] + phosphate [cytoplasm] + GDP [cytoplasm] + KLMA_30418[Golgi] [Golgi]

1743. KLMA 30421 ERAD misfold sec Kar2p complex
   16 H2O[endoplasmic reticulum] + 16 ATP [endoplasmic reticulum] + KLMA_30421 [endoplasmic reticulum] => 16 H+[endoplasmic reticulum] + 16 phosphate [endoplasmic reticulum] + 16 ADP [endoplasmic reticulum] + KLMA_30421_misf [endoplasmic reticulum]

1744. KLMA 30421 cycle accumulation sec acc kar2p complex
   160 H2O[endoplasmic reticulum] + 160 ATP [endoplasmic reticulum] + KLMA_30421_misf2 [endoplasmic reticulum] => 160 H+[endoplasmic reticulum] + 160 phosphate [endoplasmic reticulum] + 160 ADP [endoplasmic reticulum] + KLMA_30421_misfolding_acc [endoplasmic reticulum]

1745. KLMA_30421_COPII_TransM_ERGL1B_sec_Sec12p_Sar1p_Sec23p_Sec24p_Bet1p_Bos1p_complex Pre budding complex forming for soluble proteins
   H2O[endoplasmic reticulum] + GTP [endoplasmic reticulum] + KLMA_30421 [endoplasmic reticulum] => H+[endoplasmic reticulum] + GDP [endoplasmic reticulum] + phosphate [endoplasmic reticulum] + KLMA_30421_COP_coated [endoplasmic reticulum]

1746. KLMA_30421_COPII_common_ERGLA_Sec12p_Sar1p_Sec23p_Sec24p_Erv29p COPII formation
   KLMA_30421_COP_coated [endoplasmic reticulum] => KLMA 30421 COP coated [cytoplasm]

1747. KLMA_30421_COPII_common_ERGLA_Ypt1p_Uso1p_bug1p_Bet3p_Bet5p_Trs20p_Trs23p_Trs31p_Trs33p COPII fusion
   H2O [cytoplasm] + GTP [cytoplasm] + KLMA 30421 COP coated [cytoplasm] => H+ [cytoplasm] + phosphate [cytoplasm] + GDP [cytoplasm] + KLMA_30421[Golgi] [Golgi]

1748. KLMA 30426 ERAD misfold sec Kar2p complex
   14 H2O[endoplasmic reticulum] + 14 ATP [endoplasmic reticulum] + KLMA_30426 [endoplasmic reticulum] => 14 H+[endoplasmic reticulum] + 14 phosphate [endoplasmic reticulum] + 14 ADP [endoplasmic reticulum] + KLMA_30426_misf [endoplasmic reticulum]

1749. KLMA 30426 cycle accumulation sec acc kar2p complex
   140 H2O[endoplasmic reticulum] + 140 ATP [endoplasmic reticulum] + KLMA_30426_misf2 [endoplasmic reticulum] => 140 H+[endoplasmic reticulum] + 140 phosphate [endoplasmic reticulum] + 140 ADP [endoplasmic reticulum] + KLMA_30426_misfolding_acc [endoplasmic reticulum]

1750. KLMA_30426_COPII_TransM_ERGL1B_sec_Sec12p_Sar1p_Sec23p_Sec24p_Bet1p_Bos1p_complex Pre budding complex forming for soluble proteins
   H2O[endoplasmic reticulum] + GTP [endoplasmic reticulum] + KLMA_30426 [endoplasmic reticulum] => H+[endoplasmic reticulum] + GDP [endoplasmic reticulum] + phosphate [endoplasmic reticulum] + KLMA_30426_COP_coated [endoplasmic reticulum]

1751. KLMA_30426_COPII_common_ERGLA_Sec12p_Sar1p_Sec23p_Sec24p_Erv29p COPII formation
   KLMA_30426_COP_coated [endoplasmic reticulum] => KLMA 30426 COP coated [cytoplasm]

1752. KLMA_30426_COPII_common_ERGLA_Ypt1p_Uso1p_bug1p_Bet3p_Bet5p_Trs20p_Trs23p_Trs31p_Trs33p COPII fusion
   H2O [cytoplasm] + GTP [cytoplasm] + KLMA 30426 COP coated [cytoplasm] => H+ [cytoplasm] + phosphate [cytoplasm] + GDP [cytoplasm] + KLMA_30426[Golgi] [Golgi]

1753. KLMA_30430_ERNG_FLI_NG_Cwh41p_complex ER Glycan trimming I
   H2O[endoplasmic reticulum] + KLMA_30430_G3M9 [endoplasmic reticulum] => D-glucose[endoplasmic reticulum] + KLMA_30430_G2M9 [endoplasmic reticulum]

1754. KLMA_30430_ERNG_FLII_NG_Rot2p_complex ER Glycan trimming II
   H2O[endoplasmic reticulum] + KLMA_30430_G2M9 [endoplasmic reticulum] => D-glucose[endoplasmic reticulum] + KLMA_30430_G1M9 [endoplasmic reticulum]

1755. KLMA_30430_ERNG_FLIII_NG_Rot2p_complex ER Glycan trimming III
   H2O[endoplasmic reticulum] + KLMA_30430_G1M9 [endoplasmic reticulum] => D-glucose[endoplasmic reticulum] + KLMA_30430_M9 [endoplasmic reticulum]

1756. KLMA_30430_ERNG_FLIV_NG_Mns1p_complex ER demanosylation I
   H2O[endoplasmic reticulum] + KLMA_30430_M9 [endoplasmic reticulum] => D-mannose [endoplasmic reticulum] + KLMA_30430_M8 [endoplasmic reticulum]

1757. KLMA_30430_M8_COPII_TransM_ERGL1B_sec_Sec12p_Sar1p_Sec23p_Sec24p_Bet1p_Bos1p_complex Pre budding complex forming for soluble proteins
   H2O[endoplasmic reticulum] + GTP [endoplasmic reticulum] + KLMA_30430_M8 [endoplasmic reticulum] => H+[endoplasmic reticulum] + GDP [endoplasmic reticulum] + phosphate [endoplasmic reticulum] + KLMA_30430_M8_COP_coated [endoplasmic reticulum]

1758. KLMA_30430_M8_COPII_common_ERGLA_Sec12p_Sar1p_Sec23p_Sec24p_Erv29p COPII formation
   KLMA_30430_M8_COP_coated [endoplasmic reticulum] => KLMA 30430 M8 COP coated [cytoplasm]

1759. KLMA_30430_M8_COPII_common_ERGLA_Ypt1p_Uso1p_bug1p_Bet3p_Bet5p_Trs20p_Trs23p_Trs31p_Trs33p COPII fusion
   H2O [cytoplasm] + GTP [cytoplasm] + KLMA 30430 M8 COP coated [cytoplasm] => H+ [cytoplasm] + phosphate [cytoplasm] + GDP [cytoplasm] + KLMA 30430 M8[Golgi] [Golgi]

1760. KLMA 30430 M9 ERAD misfold sec Kar2p complex
   8 H2O[endoplasmic reticulum] + 8 ATP [endoplasmic reticulum] + KLMA_30430_M9 [endoplasmic reticulum] => 8 H+[endoplasmic reticulum] + 8 phosphate [endoplasmic reticulum] + 8 ADP [endoplasmic reticulum] + KLMA_30430_M9_misf [endoplasmic reticulum]

1761. KLMA_30430_M9_ER demanosylation_s_ERAD3A_sec_Mns1p_complex
   H2O[endoplasmic reticulum] + KLMA_30430_M9_misf_G1 [endoplasmic reticulum] => D-mannose [endoplasmic reticulum] + KLMA_30430_M9_misf_G2 [endoplasmic reticulum]

1762. KLMA_30430_M9_ERNG_FL_NG_Htm1p_Pdi1P complex ER demanosylation
   H2O[endoplasmic reticulum] + KLMA_30430_M9_misf_G2 [endoplasmic reticulum] => D-mannose [endoplasmic reticulum] + KLMA_30430_M9_misf_G3 [endoplasmic reticulum]

1763. KLMA 30430 M9 cycle accumulation sec acc kar2p complex
   80 H2O[endoplasmic reticulum] + 80 ATP [endoplasmic reticulum] + KLMA_30430_M9_misf2 [endoplasmic reticulum] => 80 H+[endoplasmic reticulum] + 80 phosphate [endoplasmic reticulum] + 80 ADP [endoplasmic reticulum] + KLMA_30430_M9_misfolding_acc [endoplasmic reticulum]

1764. KLMA 30456 OG M1 ERAD misfold sec Kar2p complex
   17 H2O[endoplasmic reticulum] + 17 ATP [endoplasmic reticulum] + KLMA_30456_OG_M1 [endoplasmic reticulum] => 17 H+[endoplasmic reticulum] + 17 phosphate [endoplasmic reticulum] + 17 ADP [endoplasmic reticulum] + KLMA_30456_OG_M1_misf [endoplasmic reticulum]

1765. KLMA 30456 OG M1 cycle accumulation sec acc kar2p complex
   170 H2O[endoplasmic reticulum] + 170 ATP [endoplasmic reticulum] + KLMA_30456_OG_M1_misf2 [endoplasmic reticulum] => 170 H+[endoplasmic reticulum] + 170 phosphate [endoplasmic reticulum] + 170 ADP [endoplasmic reticulum] + KLMA_30456_OG_M1_misfolding_acc [endoplasmic reticulum]

1766. KLMA_30456_OG_M1_COPII_TransM_ERGL1B_sec_Sec12p_Sar1p_Sec23p_Sec24p_Bet1p_Bos1p_complex Pre budding complex forming for soluble proteins
   H2O[endoplasmic reticulum] + GTP [endoplasmic reticulum] + KLMA_30456_OG_M1 [endoplasmic reticulum] => H+[endoplasmic reticulum] + GDP [endoplasmic reticulum] + phosphate [endoplasmic reticulum] + KLMA_30456_OG_M1_COP_coated [endoplasmic reticulum]

1767. KLMA_30456_OG_M1_COPII_common_ERGLA_Sec12p_Sar1p_Sec23p_Sec24p_Erv29p COPII formation
   KLMA_30456_OG_M1_COP_coated [endoplasmic reticulum] => KLMA 30456 OG M1 COP coated [cytoplasm]

1768. KLMA_30456_OG_M1_COPII_common_ERGLA_Ypt1p_Uso1p_bug1p_Bet3p_Bet5p_Trs20p_Trs23p_Trs31p_Trs33p COPII fusion
   H2O [cytoplasm] + GTP [cytoplasm] + KLMA 30456 OG M1 COP coated [cytoplasm] => H+ [cytoplasm] + phosphate [cytoplasm] + GDP [cytoplasm] + KLMA 30456 OG M1[Golgi] [Golgi]

1769. KLMA 30461 ERAD misfold sec Kar2p complex
   11 H2O[endoplasmic reticulum] + 11 ATP [endoplasmic reticulum] + KLMA_30461 [endoplasmic reticulum] => 11 H+[endoplasmic reticulum] + 11 phosphate [endoplasmic reticulum] + 11 ADP [endoplasmic reticulum] + KLMA_30461_misf [endoplasmic reticulum]

1770. KLMA 30461 cycle accumulation sec acc kar2p complex
   110 H2O[endoplasmic reticulum] + 110 ATP [endoplasmic reticulum] + KLMA_30461_misf2 [endoplasmic reticulum] => 110 H+[endoplasmic reticulum] + 110 phosphate [endoplasmic reticulum] + 110 ADP [endoplasmic reticulum] + KLMA_30461_misfolding_acc [endoplasmic reticulum]

1771. KLMA_30461_COPII_TransM_ERGL1B_sec_Sec12p_Sar1p_Sec23p_Sec24p_Bet1p_Bos1p_complex Pre budding complex forming for soluble proteins
   H2O[endoplasmic reticulum] + GTP [endoplasmic reticulum] + KLMA_30461 [endoplasmic reticulum] => H+[endoplasmic reticulum] + GDP [endoplasmic reticulum] + phosphate [endoplasmic reticulum] + KLMA_30461_COP_coated [endoplasmic reticulum]

1772. KLMA_30461_COPII_common_ERGLA_Sec12p_Sar1p_Sec23p_Sec24p_Erv29p COPII formation
   KLMA_30461_COP_coated [endoplasmic reticulum] => KLMA 30461 COP coated [cytoplasm]

1773. KLMA_30461_COPII_common_ERGLA_Ypt1p_Uso1p_bug1p_Bet3p_Bet5p_Trs20p_Trs23p_Trs31p_Trs33p COPII fusion
   H2O [cytoplasm] + GTP [cytoplasm] + KLMA 30461 COP coated [cytoplasm] => H+ [cytoplasm] + phosphate [cytoplasm] + GDP [cytoplasm] + KLMA_30461[Golgi] [Golgi]

1774. KLMA 30468 ERAD misfold sec Kar2p complex
   11 H2O[endoplasmic reticulum] + 11 ATP [endoplasmic reticulum] + KLMA_30468 [endoplasmic reticulum] => 11 H+[endoplasmic reticulum] + 11 phosphate [endoplasmic reticulum] + 11 ADP [endoplasmic reticulum] + KLMA_30468_misf [endoplasmic reticulum]

1775. KLMA 30468 cycle accumulation sec acc kar2p complex
   110 H2O[endoplasmic reticulum] + 110 ATP [endoplasmic reticulum] + KLMA_30468_misf2 [endoplasmic reticulum] => 110 H+[endoplasmic reticulum] + 110 phosphate [endoplasmic reticulum] + 110 ADP [endoplasmic reticulum] + KLMA_30468_misfolding_acc [endoplasmic reticulum]

1776. KLMA_30468_COPII_TransM_ERGL1B_sec_Sec12p_Sar1p_Sec23p_Sec24p_Bet1p_Bos1p_complex Pre budding complex forming for soluble proteins
   H2O[endoplasmic reticulum] + GTP [endoplasmic reticulum] + KLMA_30468 [endoplasmic reticulum] => H+[endoplasmic reticulum] + GDP [endoplasmic reticulum] + phosphate [endoplasmic reticulum] + KLMA_30468_COP_coated [endoplasmic reticulum]

1777. KLMA_30468_COPII_common_ERGLA_Sec12p_Sar1p_Sec23p_Sec24p_Erv29p COPII formation
   KLMA_30468_COP_coated [endoplasmic reticulum] => KLMA 30468 COP coated [cytoplasm]

1778. KLMA_30468_COPII_common_ERGLA_Ypt1p_Uso1p_bug1p_Bet3p_Bet5p_Trs20p_Trs23p_Trs31p_Trs33p COPII fusion
   H2O [cytoplasm] + GTP [cytoplasm] + KLMA 30468 COP coated [cytoplasm] => H+ [cytoplasm] + phosphate [cytoplasm] + GDP [cytoplasm] + KLMA_30468[Golgi] [Golgi]

1779. KLMA 30480 ERAD misfold sec Kar2p complex
   11 H2O[endoplasmic reticulum] + 11 ATP [endoplasmic reticulum] + KLMA_30480 [endoplasmic reticulum] => 11 H+[endoplasmic reticulum] + 11 phosphate [endoplasmic reticulum] + 11 ADP [endoplasmic reticulum] + KLMA_30480_misf [endoplasmic reticulum]

1780. KLMA 30480 cycle accumulation sec acc kar2p complex
   110 H2O[endoplasmic reticulum] + 110 ATP [endoplasmic reticulum] + KLMA_30480_misf2 [endoplasmic reticulum] => 110 H+[endoplasmic reticulum] + 110 phosphate [endoplasmic reticulum] + 110 ADP [endoplasmic reticulum] + KLMA_30480_misfolding_acc [endoplasmic reticulum]

1781. KLMA_30480_s_COPII_normal_ERGL1A_sec_Sec12p_Sar1p_Sec23p_Sec24p_Erv29p_Bet1p_Bos1p_complex Pre budding complex forming for soluble proteins
   H2O[endoplasmic reticulum] + GTP [endoplasmic reticulum] + KLMA_30480 [endoplasmic reticulum] => H+[endoplasmic reticulum] + GDP [endoplasmic reticulum] + phosphate [endoplasmic reticulum] + KLMA_30480_COP_coated [endoplasmic reticulum]

1782. KLMA_30480_COPII_common_ERGLA_Sec12p_Sar1p_Sec23p_Sec24p_Erv29p COPII formation
   KLMA_30480_COP_coated [endoplasmic reticulum] => KLMA 30480 COP coated [cytoplasm]

1783. KLMA_30480_COPII_common_ERGLA_Ypt1p_Uso1p_bug1p_Bet3p_Bet5p_Trs20p_Trs23p_Trs31p_Trs33p COPII fusion
   H2O [cytoplasm] + GTP [cytoplasm] + KLMA 30480 COP coated [cytoplasm] => H+ [cytoplasm] + phosphate [cytoplasm] + GDP [cytoplasm] + KLMA_30480[Golgi] [Golgi]

1784. KLMA_30485_GPI_removal of the unsaturated acyl chain at the sn-2 position of diacylglycerol to form lyso-GPI_Per1p
   H2O[endoplasmic reticulum] + KLMA_30485_GPI_G2 [endoplasmic reticulum] => oleate [endoplasmic reticulum] + KLMA_30485_GPI_G3 [endoplasmic reticulum]

1785. KLMA_30485_GPI_C26 saturated acyl chain is transferred to the sn-2 position_Gup1p
   hexacosanoyl-CoA [endoplasmic reticulum] + KLMA_30485_GPI_G3 [endoplasmic reticulum] => H+[endoplasmic reticulum] + coenzyme A[endoplasmic reticulum] + KLMA_30485_GPI_G4 [endoplasmic reticulum]

1786. KLMA_30485_GPI_the lipid moiety is further changed to ceramide consisting of PHS with a hydroxy-C26 fatty acid_Cwh43p_Gpi7p_Mcd4p_complex
   ceramide-3(C26) [endoplasmic reticulum] + KLMA_30485_GPI_G4 [endoplasmic reticulum] => 1,2-diacyl-sn-glycerol[endoplasmic reticulum] + KLMA_30485_GPI_G5 [endoplasmic reticulum]

1787. KLMA_30485_GPI_removes a PEtN on the second mannose_Ted1p
   H2O[endoplasmic reticulum] + KLMA_30485_GPI_G5 [endoplasmic reticulum] => O-phosphoethanolamine [endoplasmic reticulum] + KLMA_30485_GPI_G6 [endoplasmic reticulum]

1788. KLMA_30485_GPI_G6_OG_M1_M9_ER demanosylation_s_ERAD3A_sec_Mns1p_complex
   3 H2O[endoplasmic reticulum] + KLMA_30485_GPI_G6_OG_M1_M9_misf_G1 [endoplasmic reticulum] => 3 D-mannose [endoplasmic reticulum] + KLMA_30485_GPI_G6_OG_M1_M9_misf_G2 [endoplasmic reticulum]

1789. KLMA_30485_GPI_G6_OG_M1_M9_ERNG_FL_NG_Htm1p_Pdi1P complex ER demanosylation
   3 H2O[endoplasmic reticulum] + KLMA_30485_GPI_G6_OG_M1_M9_misf_G2 [endoplasmic reticulum] => 3 D-mannose [endoplasmic reticulum] + KLMA_30485_GPI_G6_OG_M1_M9_misf_G3 [endoplasmic reticulum]

1790. KLMA 30485 GPI G6 OG M1 M9 GPImisfoldII
   H2O[endoplasmic reticulum] + KLMA_30485_GPI_G6_OG_M1_M9_misf_G3 [endoplasmic reticulum] => 6-O-2-O-alpha-D-mannosyl-(1-2)-{alpha-D-mannosyl-2-O-((2-aminoethyl)phosphoryl)-(1-2)-alpha-D-mannosyl-(1-6)-2-O-((2-aminoethyl)phosphoryl)-alpha-D-mannosyl-(1-4)-alpha-D-glucosaminyl}-O-inositol-P-ceramide C (C26) [endoplasmic reticulum] + KLMA_30485_GPI_G6_OG_M1_M9_misf_G4 [endoplasmic reticulum]

1791. KLMA_80235_GPI_GPI transfer using sugar and lipid dispatched from misfolded GPI protein_GPIR_complex
   6-O-2-O-alpha-D-mannosyl-(1-2)-{alpha-D-mannosyl-2-O-((2-aminoethyl)phosphoryl)-(1-2)-alpha-D-mannosyl-(1-6)-2-O-((2-aminoethyl)phosphoryl)-alpha-D-mannosyl-(1-4)-alpha-D-glucosaminyl}-O-inositol-P-ceramide C (C26) [endoplasmic reticulum] + KLMA_80235 [endoplasmic reticulum] => H2O[endoplasmic reticulum] + KLMA_80235_GPI_G6 [endoplasmic reticulum]

1792. KLMA 80235 GPI G6 ERAD misfold sec Kar2p complex
   7 H2O[endoplasmic reticulum] + 7 ATP [endoplasmic reticulum] + KLMA_80235_GPI_G6 [endoplasmic reticulum] => 7 H+[endoplasmic reticulum] + 7 phosphate [endoplasmic reticulum] + 7 ADP [endoplasmic reticulum] + KLMA_80235_GPI_G6_misf [endoplasmic reticulum]

1793. KLMA_80235_GPI_G6_COPII_GPI_ERGL1C_sec_Sec12p_Sar1p_Sec23p_Sec24p_Emp24p_Erp1p_Erp2p_Erv25p_Bos1p_Bet1p_complex Pre budding complex forming for GPI-anchored proteins
   H2O[endoplasmic reticulum] + GTP [endoplasmic reticulum] + KLMA_80235_GPI_G6 [endoplasmic reticulum] => H+[endoplasmic reticulum] + GDP [endoplasmic reticulum] + phosphate [endoplasmic reticulum] + KLMA_80235_GPI_G6_GPI_G1_COP [endoplasmic reticulum]

1794. KLMA_80235_GPI_G6_COPII_GPI_ERGLB_Sec13p_Sec31p_Sec16p_Sed4p_Sec5p_Sec17p COPII formation
   KLMA_80235_GPI_G6_GPI_G1_COP [endoplasmic reticulum] => KLMA 80235 GPI G6 GPI G2 COP [cytoplasm]

1795. KLMA_80235_GPI_G6_COPII_GPI_ERGLB_Ypt1p_Uso1p_bug1p_Bet3p_Bet5p_Trs20p_Trs23p_Trs31p_Trs33p COPII fusion
   H2O [cytoplasm] + GTP [cytoplasm] + KLMA 80235 GPI G6 GPI G2 COP [cytoplasm] => H+ [cytoplasm] + phosphate [cytoplasm] + GDP [cytoplasm] + KLMA 80235 GPI G6[Golgi] [Golgi]

Subsystem: Transport